One subsystem of metaCyc (sthiele/pyasp), a genome-scale metabolic model of an organism or community that the file does not name: 8 reactions.
The model file names no subsystems; reactions are grouped by the subsystem or pathway that their identifiers have in BiGG, VMH, KEGG or MetaCyc, so a group may be only a fragment of its pathway.

1. RXN-9195
   N-methyl-delta1-pyrrolinium cation: C5H10N + acetyl-CoA: C23H34N7O17P3S ⇌ 1-methylpyrrolidine-2-acetyl-CoA: C28H44N8O17P3S  (CCO-CYTOSOL)

2. RXN-9196
   1-methylpyrrolidine-2-acetyl-CoA: C28H44N8O17P3S + acetyl-CoA: C23H34N7O17P3S ⇌ 4-(1-methyl-2-pyrrolidinyl)-3-oxobutanoyl-CoA: C30H46N8O18P3S + coenzyme A: C21H32N7O16P3S  (CCO-CYTOSOL)

3. RXN-9197
   4-(1-methyl-2-pyrrolidinyl)-3-oxobutanoyl-CoA: C30H46N8O18P3S ⇌ coenzyme A: C21H32N7O16P3S + 4-(1-methyl-2-pyrrolidinyl)-3-oxobutanoate methyl ester: C10H18NO3  (CCO-CYTOSOL)

4. R08430
   methyl ecgonine: C10H17NO3 + benzoyl-CoA: C28H36N7O17P3S ⇌ cocaine: C17H21NO4 + coenzyme A: C21H32N7O16P3S  (CCO-CYTOSOL)

5. RXN-9198
   4-(1-methyl-2-pyrrolidinyl)-3-oxobutanoate methyl ester: C10H18NO3 ⇌ 4-(1-methyl-5-hydroxy-2-pyrrolidinyl)-3-oxobutanoate methyl ester: C10H18NO4  (CCO-CYTOSOL)

6. RXN-9199
   4-(1-methyl-5-hydroxy-2-pyrrolidinyl)-3-oxobutanoate methyl ester: C10H18NO4 ⇌ H+: H + 2-carbomethoxy-3-tropinone: C10H15NO3 + H2O: H2O  (CCO-CYTOSOL)

7. RXN-9202
   H+: H + N-methyl-delta1-pyrrolinium cation: C5H10N + acetonedicarboxylate: C5H4O5 ⇌ 4-(1-methyl-2-pyrrolidinyl)-3-oxobutanoate: C9H15NO3 + CO2: CO2  (CCO-CYTOSOL)

8. RXN-9203
   4-(1-methyl-2-pyrrolidinyl)-3-oxobutanoate: C9H15NO3 + a methylated methyl acceptor: CH3R ⇌ 4-(1-methyl-2-pyrrolidinyl)-3-oxobutanoate methyl ester: C10H18NO3 + a demethylated methyl acceptor: R  (CCO-CYTOSOL)

Subsystem: cocaine biosynthesis